Transport reactions in Homo sapiens (part 2 of 37)
Subsystem of ecModel (SysBioChalmers/EnzymeConstrained_humanModels), a genome-scale metabolic model of Homo sapiens. It holds 8155 reactions and 606 genes.

reaction | equation | compartment | EC | gene rule | PMID
HMR_0203No7: (No7) | 4.6296e-05 prot_P07148 [extracellular] + pmet_HMR_0203 [extracellular] -> (7Z)-tetradecenoic acid [cytosol] | several | - | FABP1 | -
HMR_0203No8: (No8) | 4.6296e-05 prot_O15540 [extracellular] + pmet_HMR_0203 [extracellular] -> (7Z)-tetradecenoic acid [cytosol] | several | - | FABP7 | -
HMR_0203No9: (No9) | 4.6296e-05 prot_Q01469 [extracellular] + pmet_HMR_0203 [extracellular] -> (7Z)-tetradecenoic acid [cytosol] | several | - | FABP5 | -
HMR_0203No10: (No10) | 4.6296e-05 prot_Q6P1M0 [extracellular] + pmet_HMR_0203 [extracellular] -> (7Z)-tetradecenoic acid [cytosol] | several | - | SLC27A4 | -
HMR_0203No11: (No11) | 4.6296e-05 prot_P51161 [extracellular] + pmet_HMR_0203 [extracellular] -> (7Z)-tetradecenoic acid [cytosol] | several | - | FABP6 | -
HMR_0203No12: (No12) | 4.6296e-05 prot_P15090 [extracellular] + pmet_HMR_0203 [extracellular] -> (7Z)-tetradecenoic acid [cytosol] | several | - | FABP4 | -
HMR_0203No13: (No13) | 4.6296e-05 prot_A6NFH5 [extracellular] + pmet_HMR_0203 [extracellular] -> (7Z)-tetradecenoic acid [cytosol] | several | - | FABP12 | -
HMR_0203No14: (No14) | 4.6296e-05 prot_Q0Z7S8 [extracellular] + pmet_HMR_0203 [extracellular] -> (7Z)-tetradecenoic acid [cytosol] | several | - | FABP9 | -
arm_HMR_0199: (arm) | (9E)-tetradecenoic acid -> pmet_HMR_0199 | extracellular | - | SLC27A6 or FABP3 or SLC27A1 or CD36 or SLC27A3 or FABP2 or FABP1 or FABP7 or FABP5 or SLC27A4 or FABP6 or FABP4 or FABP12 or FABP9 | -
HMR_0199No1: (No1) | 4.6296e-05 prot_Q9Y2P4 [extracellular] + pmet_HMR_0199 [extracellular] -> (9E)-tetradecenoic acid [cytosol] | several | - | SLC27A6 | -
HMR_0202 | (9E)-tetradecenoic acid [cytosol] + ATP [cytosol] + H2O [cytosol] -> (9E)-tetradecenoic acid [extracellular] + ADP [cytosol] + H+ [cytosol] + Pi [cytosol] | several | - | ABCA1 | -
HMR_0199No2: (No2) | 4.6296e-05 prot_P05413 [extracellular] + pmet_HMR_0199 [extracellular] -> (9E)-tetradecenoic acid [cytosol] | several | - | FABP3 | -
HMR_0199No3: (No3) | 4.6296e-05 prot_Q6PCB7 [extracellular] + pmet_HMR_0199 [extracellular] -> (9E)-tetradecenoic acid [cytosol] | several | - | SLC27A1 | -
HMR_0199No4: (No4) | 4.6296e-05 prot_P16671 [extracellular] + pmet_HMR_0199 [extracellular] -> (9E)-tetradecenoic acid [cytosol] | several | - | CD36 | -
HMR_0199No5: (No5) | 4.6296e-05 prot_Q5K4L6 [extracellular] + pmet_HMR_0199 [extracellular] -> (9E)-tetradecenoic acid [cytosol] | several | - | SLC27A3 | -
HMR_0199No6: (No6) | 4.6296e-05 prot_P12104 [extracellular] + pmet_HMR_0199 [extracellular] -> (9E)-tetradecenoic acid [cytosol] | several | - | FABP2 | -
HMR_0199No7: (No7) | 4.6296e-05 prot_P07148 [extracellular] + pmet_HMR_0199 [extracellular] -> (9E)-tetradecenoic acid [cytosol] | several | - | FABP1 | -
HMR_0199No8: (No8) | 4.6296e-05 prot_O15540 [extracellular] + pmet_HMR_0199 [extracellular] -> (9E)-tetradecenoic acid [cytosol] | several | - | FABP7 | -
HMR_0199No9: (No9) | 4.6296e-05 prot_Q01469 [extracellular] + pmet_HMR_0199 [extracellular] -> (9E)-tetradecenoic acid [cytosol] | several | - | FABP5 | -
HMR_0199No10: (No10) | 4.6296e-05 prot_Q6P1M0 [extracellular] + pmet_HMR_0199 [extracellular] -> (9E)-tetradecenoic acid [cytosol] | several | - | SLC27A4 | -
HMR_0199No11: (No11) | 4.6296e-05 prot_P51161 [extracellular] + pmet_HMR_0199 [extracellular] -> (9E)-tetradecenoic acid [cytosol] | several | - | FABP6 | -
HMR_0199No12: (No12) | 4.6296e-05 prot_P15090 [extracellular] + pmet_HMR_0199 [extracellular] -> (9E)-tetradecenoic acid [cytosol] | several | - | FABP4 | -
HMR_0199No13: (No13) | 4.6296e-05 prot_A6NFH5 [extracellular] + pmet_HMR_0199 [extracellular] -> (9E)-tetradecenoic acid [cytosol] | several | - | FABP12 | -
HMR_0199No14: (No14) | 4.6296e-05 prot_Q0Z7S8 [extracellular] + pmet_HMR_0199 [extracellular] -> (9E)-tetradecenoic acid [cytosol] | several | - | FABP9 | -
arm_HMR_0416: (arm) | (9Z,12Z,15Z,18Z)-TTA -> pmet_HMR_0416 | extracellular | - | SLC27A6 or FABP3 or SLC27A1 or CD36 or SLC27A3 or FABP2 or FABP1 or FABP7 or FABP5 or SLC27A4 or FABP6 or FABP4 or FABP12 or FABP9 | -
HMR_0416No1: (No1) | 4.6296e-05 prot_Q9Y2P4 [extracellular] + pmet_HMR_0416 [extracellular] -> (9Z,12Z,15Z,18Z)-TTA [cytosol] | several | - | SLC27A6 | -
HMR_0419: HMR 0419 | (9Z,12Z,15Z,18Z)-TTA [cytosol] + ATP [cytosol] + H2O [cytosol] -> (9Z,12Z,15Z,18Z)-TTA [extracellular] + ADP [cytosol] + H+ [cytosol] + Pi [cytosol] | several | - | ABCA1 | -
HMR_0416No2: (No2) | 4.6296e-05 prot_P05413 [extracellular] + pmet_HMR_0416 [extracellular] -> (9Z,12Z,15Z,18Z)-TTA [cytosol] | several | - | FABP3 | -
HMR_0416No3: (No3) | 4.6296e-05 prot_Q6PCB7 [extracellular] + pmet_HMR_0416 [extracellular] -> (9Z,12Z,15Z,18Z)-TTA [cytosol] | several | - | SLC27A1 | -
HMR_0416No4: (No4) | 4.6296e-05 prot_P16671 [extracellular] + pmet_HMR_0416 [extracellular] -> (9Z,12Z,15Z,18Z)-TTA [cytosol] | several | - | CD36 | -
HMR_0416No5: (No5) | 4.6296e-05 prot_Q5K4L6 [extracellular] + pmet_HMR_0416 [extracellular] -> (9Z,12Z,15Z,18Z)-TTA [cytosol] | several | - | SLC27A3 | -
HMR_0416No6: (No6) | 4.6296e-05 prot_P12104 [extracellular] + pmet_HMR_0416 [extracellular] -> (9Z,12Z,15Z,18Z)-TTA [cytosol] | several | - | FABP2 | -
HMR_0416No7: (No7) | 4.6296e-05 prot_P07148 [extracellular] + pmet_HMR_0416 [extracellular] -> (9Z,12Z,15Z,18Z)-TTA [cytosol] | several | - | FABP1 | -
HMR_0416No8: (No8) | 4.6296e-05 prot_O15540 [extracellular] + pmet_HMR_0416 [extracellular] -> (9Z,12Z,15Z,18Z)-TTA [cytosol] | several | - | FABP7 | -
HMR_0416No9: (No9) | 4.6296e-05 prot_Q01469 [extracellular] + pmet_HMR_0416 [extracellular] -> (9Z,12Z,15Z,18Z)-TTA [cytosol] | several | - | FABP5 | -
HMR_0416No10: (No10) | 4.6296e-05 prot_Q6P1M0 [extracellular] + pmet_HMR_0416 [extracellular] -> (9Z,12Z,15Z,18Z)-TTA [cytosol] | several | - | SLC27A4 | -
HMR_0416No11: (No11) | 4.6296e-05 prot_P51161 [extracellular] + pmet_HMR_0416 [extracellular] -> (9Z,12Z,15Z,18Z)-TTA [cytosol] | several | - | FABP6 | -
HMR_0416No12: (No12) | 4.6296e-05 prot_P15090 [extracellular] + pmet_HMR_0416 [extracellular] -> (9Z,12Z,15Z,18Z)-TTA [cytosol] | several | - | FABP4 | -
HMR_0416No13: (No13) | 4.6296e-05 prot_A6NFH5 [extracellular] + pmet_HMR_0416 [extracellular] -> (9Z,12Z,15Z,18Z)-TTA [cytosol] | several | - | FABP12 | -
HMR_0416No14: (No14) | 4.6296e-05 prot_Q0Z7S8 [extracellular] + pmet_HMR_0416 [extracellular] -> (9Z,12Z,15Z,18Z)-TTA [cytosol] | several | - | FABP9 | -
arm_HMR_0368: (arm) | (9Z,12Z,15Z,18Z,21Z)-TPA -> pmet_HMR_0368 | extracellular | - | SLC27A6 or FABP3 or SLC27A1 or CD36 or SLC27A3 or FABP2 or FABP1 or FABP7 or FABP5 or SLC27A4 or FABP6 or FABP4 or FABP12 or FABP9 | -
HMR_0368No1: (No1) | 4.6296e-05 prot_Q9Y2P4 [extracellular] + pmet_HMR_0368 [extracellular] -> (9Z,12Z,15Z,18Z,21Z)-TPA [cytosol] | several | - | SLC27A6 | -
HMR_0371: HMR 0371 | (9Z,12Z,15Z,18Z,21Z)-TPA [cytosol] + ATP [cytosol] + H2O [cytosol] -> (9Z,12Z,15Z,18Z,21Z)-TPA [extracellular] + ADP [cytosol] + H+ [cytosol] + Pi [cytosol] | several | - | ABCA1 | -
HMR_0368No2: (No2) | 4.6296e-05 prot_P05413 [extracellular] + pmet_HMR_0368 [extracellular] -> (9Z,12Z,15Z,18Z,21Z)-TPA [cytosol] | several | - | FABP3 | -
HMR_0368No3: (No3) | 4.6296e-05 prot_Q6PCB7 [extracellular] + pmet_HMR_0368 [extracellular] -> (9Z,12Z,15Z,18Z,21Z)-TPA [cytosol] | several | - | SLC27A1 | -
HMR_0368No4: (No4) | 4.6296e-05 prot_P16671 [extracellular] + pmet_HMR_0368 [extracellular] -> (9Z,12Z,15Z,18Z,21Z)-TPA [cytosol] | several | - | CD36 | -
HMR_0368No5: (No5) | 4.6296e-05 prot_Q5K4L6 [extracellular] + pmet_HMR_0368 [extracellular] -> (9Z,12Z,15Z,18Z,21Z)-TPA [cytosol] | several | - | SLC27A3 | -
HMR_0368No6: (No6) | 4.6296e-05 prot_P12104 [extracellular] + pmet_HMR_0368 [extracellular] -> (9Z,12Z,15Z,18Z,21Z)-TPA [cytosol] | several | - | FABP2 | -
HMR_0368No7: (No7) | 4.6296e-05 prot_P07148 [extracellular] + pmet_HMR_0368 [extracellular] -> (9Z,12Z,15Z,18Z,21Z)-TPA [cytosol] | several | - | FABP1 | -
HMR_0368No8: (No8) | 4.6296e-05 prot_O15540 [extracellular] + pmet_HMR_0368 [extracellular] -> (9Z,12Z,15Z,18Z,21Z)-TPA [cytosol] | several | - | FABP7 | -
HMR_0368No9: (No9) | 4.6296e-05 prot_Q01469 [extracellular] + pmet_HMR_0368 [extracellular] -> (9Z,12Z,15Z,18Z,21Z)-TPA [cytosol] | several | - | FABP5 | -
HMR_0368No10: (No10) | 4.6296e-05 prot_Q6P1M0 [extracellular] + pmet_HMR_0368 [extracellular] -> (9Z,12Z,15Z,18Z,21Z)-TPA [cytosol] | several | - | SLC27A4 | -
HMR_0368No11: (No11) | 4.6296e-05 prot_P51161 [extracellular] + pmet_HMR_0368 [extracellular] -> (9Z,12Z,15Z,18Z,21Z)-TPA [cytosol] | several | - | FABP6 | -
HMR_0368No12: (No12) | 4.6296e-05 prot_P15090 [extracellular] + pmet_HMR_0368 [extracellular] -> (9Z,12Z,15Z,18Z,21Z)-TPA [cytosol] | several | - | FABP4 | -
HMR_0368No13: (No13) | 4.6296e-05 prot_A6NFH5 [extracellular] + pmet_HMR_0368 [extracellular] -> (9Z,12Z,15Z,18Z,21Z)-TPA [cytosol] | several | - | FABP12 | -
HMR_0368No14: (No14) | 4.6296e-05 prot_Q0Z7S8 [extracellular] + pmet_HMR_0368 [extracellular] -> (9Z,12Z,15Z,18Z,21Z)-TPA [cytosol] | several | - | FABP9 | -
arm_HMR_0388: (arm) | 10,13,16,19-docosatetraenoic acid -> pmet_HMR_0388 | extracellular | - | SLC27A6 or FABP3 or SLC27A1 or CD36 or SLC27A3 or FABP2 or FABP1 or FABP7 or FABP5 or SLC27A4 or FABP6 or FABP4 or FABP12 or FABP9 | -
HMR_0388No1: (No1) | 4.6296e-05 prot_Q9Y2P4 [extracellular] + pmet_HMR_0388 [extracellular] -> 10,13,16,19-docosatetraenoic acid [cytosol] | several | - | SLC27A6 | -
HMR_0391: HMR 0391 | 10,13,16,19-docosatetraenoic acid [cytosol] + ATP [cytosol] + H2O [cytosol] -> 10,13,16,19-docosatetraenoic acid [extracellular] + ADP [cytosol] + H+ [cytosol] + Pi [cytosol] | several | - | ABCA1 | -
HMR_0388No2: (No2) | 4.6296e-05 prot_P05413 [extracellular] + pmet_HMR_0388 [extracellular] -> 10,13,16,19-docosatetraenoic acid [cytosol] | several | - | FABP3 | -
HMR_0388No3: (No3) | 4.6296e-05 prot_Q6PCB7 [extracellular] + pmet_HMR_0388 [extracellular] -> 10,13,16,19-docosatetraenoic acid [cytosol] | several | - | SLC27A1 | -
HMR_0388No4: (No4) | 4.6296e-05 prot_P16671 [extracellular] + pmet_HMR_0388 [extracellular] -> 10,13,16,19-docosatetraenoic acid [cytosol] | several | - | CD36 | -
HMR_0388No5: (No5) | 4.6296e-05 prot_Q5K4L6 [extracellular] + pmet_HMR_0388 [extracellular] -> 10,13,16,19-docosatetraenoic acid [cytosol] | several | - | SLC27A3 | -
HMR_0388No6: (No6) | 4.6296e-05 prot_P12104 [extracellular] + pmet_HMR_0388 [extracellular] -> 10,13,16,19-docosatetraenoic acid [cytosol] | several | - | FABP2 | -
HMR_0388No7: (No7) | 4.6296e-05 prot_P07148 [extracellular] + pmet_HMR_0388 [extracellular] -> 10,13,16,19-docosatetraenoic acid [cytosol] | several | - | FABP1 | -
HMR_0388No8: (No8) | 4.6296e-05 prot_O15540 [extracellular] + pmet_HMR_0388 [extracellular] -> 10,13,16,19-docosatetraenoic acid [cytosol] | several | - | FABP7 | -
HMR_0388No9: (No9) | 4.6296e-05 prot_Q01469 [extracellular] + pmet_HMR_0388 [extracellular] -> 10,13,16,19-docosatetraenoic acid [cytosol] | several | - | FABP5 | -
HMR_0388No10: (No10) | 4.6296e-05 prot_Q6P1M0 [extracellular] + pmet_HMR_0388 [extracellular] -> 10,13,16,19-docosatetraenoic acid [cytosol] | several | - | SLC27A4 | -
HMR_0388No11: (No11) | 4.6296e-05 prot_P51161 [extracellular] + pmet_HMR_0388 [extracellular] -> 10,13,16,19-docosatetraenoic acid [cytosol] | several | - | FABP6 | -
HMR_0388No12: (No12) | 4.6296e-05 prot_P15090 [extracellular] + pmet_HMR_0388 [extracellular] -> 10,13,16,19-docosatetraenoic acid [cytosol] | several | - | FABP4 | -
HMR_0388No13: (No13) | 4.6296e-05 prot_A6NFH5 [extracellular] + pmet_HMR_0388 [extracellular] -> 10,13,16,19-docosatetraenoic acid [cytosol] | several | - | FABP12 | -
HMR_0388No14: (No14) | 4.6296e-05 prot_Q0Z7S8 [extracellular] + pmet_HMR_0388 [extracellular] -> 10,13,16,19-docosatetraenoic acid [cytosol] | several | - | FABP9 | -
arm_HMR_0436: (arm) | 10,13,16-docosatriynoic acid -> pmet_HMR_0436 | extracellular | - | SLC27A6 or FABP3 or SLC27A1 or CD36 or SLC27A3 or FABP2 or FABP1 or FABP7 or FABP5 or SLC27A4 or FABP6 or FABP4 or FABP12 or FABP9 | -
HMR_0436No1: (No1) | 4.6296e-05 prot_Q9Y2P4 [extracellular] + pmet_HMR_0436 [extracellular] -> 10,13,16-docosatriynoic acid [cytosol] | several | - | SLC27A6 | -
HMR_0439: HMR 0439 | 10,13,16-docosatriynoic acid [cytosol] + ATP [cytosol] + H2O [cytosol] -> 10,13,16-docosatriynoic acid [extracellular] + ADP [cytosol] + H+ [cytosol] + Pi [cytosol] | several | - | ABCA1 | -
HMR_0436No2: (No2) | 4.6296e-05 prot_P05413 [extracellular] + pmet_HMR_0436 [extracellular] -> 10,13,16-docosatriynoic acid [cytosol] | several | - | FABP3 | -
HMR_0436No3: (No3) | 4.6296e-05 prot_Q6PCB7 [extracellular] + pmet_HMR_0436 [extracellular] -> 10,13,16-docosatriynoic acid [cytosol] | several | - | SLC27A1 | -
HMR_0436No4: (No4) | 4.6296e-05 prot_P16671 [extracellular] + pmet_HMR_0436 [extracellular] -> 10,13,16-docosatriynoic acid [cytosol] | several | - | CD36 | -
HMR_0436No5: (No5) | 4.6296e-05 prot_Q5K4L6 [extracellular] + pmet_HMR_0436 [extracellular] -> 10,13,16-docosatriynoic acid [cytosol] | several | - | SLC27A3 | -
HMR_0436No6: (No6) | 4.6296e-05 prot_P12104 [extracellular] + pmet_HMR_0436 [extracellular] -> 10,13,16-docosatriynoic acid [cytosol] | several | - | FABP2 | -
HMR_0436No7: (No7) | 4.6296e-05 prot_P07148 [extracellular] + pmet_HMR_0436 [extracellular] -> 10,13,16-docosatriynoic acid [cytosol] | several | - | FABP1 | -
HMR_0436No8: (No8) | 4.6296e-05 prot_O15540 [extracellular] + pmet_HMR_0436 [extracellular] -> 10,13,16-docosatriynoic acid [cytosol] | several | - | FABP7 | -
HMR_0436No9: (No9) | 4.6296e-05 prot_Q01469 [extracellular] + pmet_HMR_0436 [extracellular] -> 10,13,16-docosatriynoic acid [cytosol] | several | - | FABP5 | -
HMR_0436No10: (No10) | 4.6296e-05 prot_Q6P1M0 [extracellular] + pmet_HMR_0436 [extracellular] -> 10,13,16-docosatriynoic acid [cytosol] | several | - | SLC27A4 | -
HMR_0436No11: (No11) | 4.6296e-05 prot_P51161 [extracellular] + pmet_HMR_0436 [extracellular] -> 10,13,16-docosatriynoic acid [cytosol] | several | - | FABP6 | -
HMR_0436No12: (No12) | 4.6296e-05 prot_P15090 [extracellular] + pmet_HMR_0436 [extracellular] -> 10,13,16-docosatriynoic acid [cytosol] | several | - | FABP4 | -
HMR_0436No13: (No13) | 4.6296e-05 prot_A6NFH5 [extracellular] + pmet_HMR_0436 [extracellular] -> 10,13,16-docosatriynoic acid [cytosol] | several | - | FABP12 | -
HMR_0436No14: (No14) | 4.6296e-05 prot_Q0Z7S8 [extracellular] + pmet_HMR_0436 [extracellular] -> 10,13,16-docosatriynoic acid [cytosol] | several | - | FABP9 | -
arm_HMR_0392: (arm) | 12,15,18,21-tetracosatetraenoic acid -> pmet_HMR_0392 | extracellular | - | SLC27A6 or FABP3 or SLC27A1 or CD36 or SLC27A3 or FABP2 or FABP1 or FABP7 or FABP5 or SLC27A4 or FABP6 or FABP4 or FABP12 or FABP9 | -
HMR_0392No1: (No1) | 4.6296e-05 prot_Q9Y2P4 [extracellular] + pmet_HMR_0392 [extracellular] -> 12,15,18,21-tetracosatetraenoic acid [cytosol] | several | - | SLC27A6 | -
HMR_0395: HMR 0395 | 12,15,18,21-tetracosatetraenoic acid [cytosol] + ATP [cytosol] + H2O [cytosol] -> 12,15,18,21-tetracosatetraenoic acid [extracellular] + ADP [cytosol] + H+ [cytosol] + Pi [cytosol] | several | - | ABCA1 | -
HMR_0392No2: (No2) | 4.6296e-05 prot_P05413 [extracellular] + pmet_HMR_0392 [extracellular] -> 12,15,18,21-tetracosatetraenoic acid [cytosol] | several | - | FABP3 | -
HMR_0392No3: (No3) | 4.6296e-05 prot_Q6PCB7 [extracellular] + pmet_HMR_0392 [extracellular] -> 12,15,18,21-tetracosatetraenoic acid [cytosol] | several | - | SLC27A1 | -
HMR_0392No4: (No4) | 4.6296e-05 prot_P16671 [extracellular] + pmet_HMR_0392 [extracellular] -> 12,15,18,21-tetracosatetraenoic acid [cytosol] | several | - | CD36 | -
HMR_0392No5: (No5) | 4.6296e-05 prot_Q5K4L6 [extracellular] + pmet_HMR_0392 [extracellular] -> 12,15,18,21-tetracosatetraenoic acid [cytosol] | several | - | SLC27A3 | -
HMR_0392No6: (No6) | 4.6296e-05 prot_P12104 [extracellular] + pmet_HMR_0392 [extracellular] -> 12,15,18,21-tetracosatetraenoic acid [cytosol] | several | - | FABP2 | -
HMR_0392No7: (No7) | 4.6296e-05 prot_P07148 [extracellular] + pmet_HMR_0392 [extracellular] -> 12,15,18,21-tetracosatetraenoic acid [cytosol] | several | - | FABP1 | -
HMR_0392No8: (No8) | 4.6296e-05 prot_O15540 [extracellular] + pmet_HMR_0392 [extracellular] -> 12,15,18,21-tetracosatetraenoic acid [cytosol] | several | - | FABP7 | -
HMR_0392No9: (No9) | 4.6296e-05 prot_Q01469 [extracellular] + pmet_HMR_0392 [extracellular] -> 12,15,18,21-tetracosatetraenoic acid [cytosol] | several | - | FABP5 | -
HMR_0392No10: (No10) | 4.6296e-05 prot_Q6P1M0 [extracellular] + pmet_HMR_0392 [extracellular] -> 12,15,18,21-tetracosatetraenoic acid [cytosol] | several | - | SLC27A4 | -
HMR_0392No11: (No11) | 4.6296e-05 prot_P51161 [extracellular] + pmet_HMR_0392 [extracellular] -> 12,15,18,21-tetracosatetraenoic acid [cytosol] | several | - | FABP6 | -
HMR_0392No12: (No12) | 4.6296e-05 prot_P15090 [extracellular] + pmet_HMR_0392 [extracellular] -> 12,15,18,21-tetracosatetraenoic acid [cytosol] | several | - | FABP4 | -
HMR_0392No13: (No13) | 4.6296e-05 prot_A6NFH5 [extracellular] + pmet_HMR_0392 [extracellular] -> 12,15,18,21-tetracosatetraenoic acid [cytosol] | several | - | FABP12 | -
HMR_0392No14: (No14) | 4.6296e-05 prot_Q0Z7S8 [extracellular] + pmet_HMR_0392 [extracellular] -> 12,15,18,21-tetracosatetraenoic acid [cytosol] | several | - | FABP9 | -
arm_HMR_0384: (arm) | 13,16,19-docosatrienoic acid -> pmet_HMR_0384 | extracellular | - | SLC27A6 or FABP3 or SLC27A1 or CD36 or SLC27A3 or FABP2 or FABP1 or FABP7 or FABP5 or SLC27A4 or FABP6 or FABP4 or FABP12 or FABP9 | -
HMR_0384No1: (No1) | 4.6296e-05 prot_Q9Y2P4 [extracellular] + pmet_HMR_0384 [extracellular] -> 13,16,19-docosatrienoic acid [cytosol] | several | - | SLC27A6 | -
HMR_0387: HMR 0387 | 13,16,19-docosatrienoic acid [cytosol] + ATP [cytosol] + H2O [cytosol] -> 13,16,19-docosatrienoic acid [extracellular] + ADP [cytosol] + H+ [cytosol] + Pi [cytosol] | several | - | ABCA1 | -
HMR_0384No2: (No2) | 4.6296e-05 prot_P05413 [extracellular] + pmet_HMR_0384 [extracellular] -> 13,16,19-docosatrienoic acid [cytosol] | several | - | FABP3 | -
HMR_0384No3: (No3) | 4.6296e-05 prot_Q6PCB7 [extracellular] + pmet_HMR_0384 [extracellular] -> 13,16,19-docosatrienoic acid [cytosol] | several | - | SLC27A1 | -
HMR_0384No4: (No4) | 4.6296e-05 prot_P16671 [extracellular] + pmet_HMR_0384 [extracellular] -> 13,16,19-docosatrienoic acid [cytosol] | several | - | CD36 | -
HMR_0384No5: (No5) | 4.6296e-05 prot_Q5K4L6 [extracellular] + pmet_HMR_0384 [extracellular] -> 13,16,19-docosatrienoic acid [cytosol] | several | - | SLC27A3 | -
HMR_0384No6: (No6) | 4.6296e-05 prot_P12104 [extracellular] + pmet_HMR_0384 [extracellular] -> 13,16,19-docosatrienoic acid [cytosol] | several | - | FABP2 | -
HMR_0384No7: (No7) | 4.6296e-05 prot_P07148 [extracellular] + pmet_HMR_0384 [extracellular] -> 13,16,19-docosatrienoic acid [cytosol] | several | - | FABP1 | -
HMR_0384No8: (No8) | 4.6296e-05 prot_O15540 [extracellular] + pmet_HMR_0384 [extracellular] -> 13,16,19-docosatrienoic acid [cytosol] | several | - | FABP7 | -
HMR_0384No9: (No9) | 4.6296e-05 prot_Q01469 [extracellular] + pmet_HMR_0384 [extracellular] -> 13,16,19-docosatrienoic acid [cytosol] | several | - | FABP5 | -
HMR_0384No10: (No10) | 4.6296e-05 prot_Q6P1M0 [extracellular] + pmet_HMR_0384 [extracellular] -> 13,16,19-docosatrienoic acid [cytosol] | several | - | SLC27A4 | -
HMR_0384No11: (No11) | 4.6296e-05 prot_P51161 [extracellular] + pmet_HMR_0384 [extracellular] -> 13,16,19-docosatrienoic acid [cytosol] | several | - | FABP6 | -
HMR_0384No12: (No12) | 4.6296e-05 prot_P15090 [extracellular] + pmet_HMR_0384 [extracellular] -> 13,16,19-docosatrienoic acid [cytosol] | several | - | FABP4 | -
HMR_0384No13: (No13) | 4.6296e-05 prot_A6NFH5 [extracellular] + pmet_HMR_0384 [extracellular] -> 13,16,19-docosatrienoic acid [cytosol] | several | - | FABP12 | -
HMR_0384No14: (No14) | 4.6296e-05 prot_Q0Z7S8 [extracellular] + pmet_HMR_0384 [extracellular] -> 13,16,19-docosatrienoic acid [cytosol] | several | - | FABP9 | -
arm_HMR_0232: (arm) | 7-palmitoleic acid -> pmet_HMR_0232 | extracellular | - | SLC27A6 or FABP3 or SLC27A1 or CD36 or SLC27A3 or FABP2 or FABP1 or FABP7 or FABP5 or SLC27A4 or FABP6 or FABP4 or FABP12 or FABP9 | -
HMR_0232No1: (No1) | 4.6296e-05 prot_Q9Y2P4 [extracellular] + pmet_HMR_0232 [extracellular] -> 7-palmitoleic acid [cytosol] | several | - | SLC27A6 | -
HMR_0235: HMR 0235 | 7-palmitoleic acid [cytosol] + ATP [cytosol] + H2O [cytosol] -> 7-palmitoleic acid [extracellular] + ADP [cytosol] + H+ [cytosol] + Pi [cytosol] | several | - | ABCA1 | -
HMR_0232No2: (No2) | 4.6296e-05 prot_P05413 [extracellular] + pmet_HMR_0232 [extracellular] -> 7-palmitoleic acid [cytosol] | several | - | FABP3 | -
HMR_0232No3: (No3) | 4.6296e-05 prot_Q6PCB7 [extracellular] + pmet_HMR_0232 [extracellular] -> 7-palmitoleic acid [cytosol] | several | - | SLC27A1 | -
HMR_0232No4: (No4) | 4.6296e-05 prot_P16671 [extracellular] + pmet_HMR_0232 [extracellular] -> 7-palmitoleic acid [cytosol] | several | - | CD36 | -
HMR_0232No5: (No5) | 4.6296e-05 prot_Q5K4L6 [extracellular] + pmet_HMR_0232 [extracellular] -> 7-palmitoleic acid [cytosol] | several | - | SLC27A3 | -
HMR_0232No6: (No6) | 4.6296e-05 prot_P12104 [extracellular] + pmet_HMR_0232 [extracellular] -> 7-palmitoleic acid [cytosol] | several | - | FABP2 | -
HMR_0232No7: (No7) | 4.6296e-05 prot_P07148 [extracellular] + pmet_HMR_0232 [extracellular] -> 7-palmitoleic acid [cytosol] | several | - | FABP1 | -
HMR_0232No8: (No8) | 4.6296e-05 prot_O15540 [extracellular] + pmet_HMR_0232 [extracellular] -> 7-palmitoleic acid [cytosol] | several | - | FABP7 | -
HMR_0232No9: (No9) | 4.6296e-05 prot_Q01469 [extracellular] + pmet_HMR_0232 [extracellular] -> 7-palmitoleic acid [cytosol] | several | - | FABP5 | -
HMR_0232No10: (No10) | 4.6296e-05 prot_Q6P1M0 [extracellular] + pmet_HMR_0232 [extracellular] -> 7-palmitoleic acid [cytosol] | several | - | SLC27A4 | -
HMR_0232No11: (No11) | 4.6296e-05 prot_P51161 [extracellular] + pmet_HMR_0232 [extracellular] -> 7-palmitoleic acid [cytosol] | several | - | FABP6 | -
HMR_0232No12: (No12) | 4.6296e-05 prot_P15090 [extracellular] + pmet_HMR_0232 [extracellular] -> 7-palmitoleic acid [cytosol] | several | - | FABP4 | -
HMR_0232No13: (No13) | 4.6296e-05 prot_A6NFH5 [extracellular] + pmet_HMR_0232 [extracellular] -> 7-palmitoleic acid [cytosol] | several | - | FABP12 | -
HMR_0232No14: (No14) | 4.6296e-05 prot_Q0Z7S8 [extracellular] + pmet_HMR_0232 [extracellular] -> 7-palmitoleic acid [cytosol] | several | - | FABP9 | -
arm_HMR_0300: (arm) | 8,11-eicosadienoic acid -> pmet_HMR_0300 | extracellular | - | SLC27A6 or FABP3 or SLC27A1 or CD36 or SLC27A3 or FABP2 or FABP1 or FABP7 or FABP5 or SLC27A4 or FABP6 or FABP4 or FABP12 or FABP9 | -
HMR_0300No1: (No1) | 4.6296e-05 prot_Q9Y2P4 [extracellular] + pmet_HMR_0300 [extracellular] -> 8,11-eicosadienoic acid [cytosol] | several | - | SLC27A6 | -
HMR_0303: HMR 0303 | 8,11-eicosadienoic acid [cytosol] + ATP [cytosol] + H2O [cytosol] -> 8,11-eicosadienoic acid [extracellular] + ADP [cytosol] + H+ [cytosol] + Pi [cytosol] | several | - | ABCA1 | -
HMR_0300No2: (No2) | 4.6296e-05 prot_P05413 [extracellular] + pmet_HMR_0300 [extracellular] -> 8,11-eicosadienoic acid [cytosol] | several | - | FABP3 | -
HMR_0300No3: (No3) | 4.6296e-05 prot_Q6PCB7 [extracellular] + pmet_HMR_0300 [extracellular] -> 8,11-eicosadienoic acid [cytosol] | several | - | SLC27A1 | -
HMR_0300No4: (No4) | 4.6296e-05 prot_P16671 [extracellular] + pmet_HMR_0300 [extracellular] -> 8,11-eicosadienoic acid [cytosol] | several | - | CD36 | -
HMR_0300No5: (No5) | 4.6296e-05 prot_Q5K4L6 [extracellular] + pmet_HMR_0300 [extracellular] -> 8,11-eicosadienoic acid [cytosol] | several | - | SLC27A3 | -
HMR_0300No6: (No6) | 4.6296e-05 prot_P12104 [extracellular] + pmet_HMR_0300 [extracellular] -> 8,11-eicosadienoic acid [cytosol] | several | - | FABP2 | -
HMR_0300No7: (No7) | 4.6296e-05 prot_P07148 [extracellular] + pmet_HMR_0300 [extracellular] -> 8,11-eicosadienoic acid [cytosol] | several | - | FABP1 | -
HMR_0300No8: (No8) | 4.6296e-05 prot_O15540 [extracellular] + pmet_HMR_0300 [extracellular] -> 8,11-eicosadienoic acid [cytosol] | several | - | FABP7 | -
HMR_0300No9: (No9) | 4.6296e-05 prot_Q01469 [extracellular] + pmet_HMR_0300 [extracellular] -> 8,11-eicosadienoic acid [cytosol] | several | - | FABP5 | -
HMR_0300No10: (No10) | 4.6296e-05 prot_Q6P1M0 [extracellular] + pmet_HMR_0300 [extracellular] -> 8,11-eicosadienoic acid [cytosol] | several | - | SLC27A4 | -
HMR_0300No11: (No11) | 4.6296e-05 prot_P51161 [extracellular] + pmet_HMR_0300 [extracellular] -> 8,11-eicosadienoic acid [cytosol] | several | - | FABP6 | -
HMR_0300No12: (No12) | 4.6296e-05 prot_P15090 [extracellular] + pmet_HMR_0300 [extracellular] -> 8,11-eicosadienoic acid [cytosol] | several | - | FABP4 | -
HMR_0300No13: (No13) | 4.6296e-05 prot_A6NFH5 [extracellular] + pmet_HMR_0300 [extracellular] -> 8,11-eicosadienoic acid [cytosol] | several | - | FABP12 | -
HMR_0300No14: (No14) | 4.6296e-05 prot_Q0Z7S8 [extracellular] + pmet_HMR_0300 [extracellular] -> 8,11-eicosadienoic acid [cytosol] | several | - | FABP9 | -
arm_HMR_0296: (arm) | 9-eicosenoic acid -> pmet_HMR_0296 | extracellular | - | SLC27A6 or FABP3 or SLC27A1 or CD36 or SLC27A3 or FABP2 or FABP1 or FABP7 or FABP5 or SLC27A4 or FABP6 or FABP4 or FABP12 or FABP9 | -
HMR_0296No1: (No1) | 4.6296e-05 prot_Q9Y2P4 [extracellular] + pmet_HMR_0296 [extracellular] -> 9-eicosenoic acid [cytosol] | several | - | SLC27A6 | -
HMR_0299: HMR 0299 | 9-eicosenoic acid [cytosol] + ATP [cytosol] + H2O [cytosol] -> 9-eicosenoic acid [extracellular] + ADP [cytosol] + H+ [cytosol] + Pi [cytosol] | several | - | ABCA1 | -
HMR_0296No2: (No2) | 4.6296e-05 prot_P05413 [extracellular] + pmet_HMR_0296 [extracellular] -> 9-eicosenoic acid [cytosol] | several | - | FABP3 | -
HMR_0296No3: (No3) | 4.6296e-05 prot_Q6PCB7 [extracellular] + pmet_HMR_0296 [extracellular] -> 9-eicosenoic acid [cytosol] | several | - | SLC27A1 | -
HMR_0296No4: (No4) | 4.6296e-05 prot_P16671 [extracellular] + pmet_HMR_0296 [extracellular] -> 9-eicosenoic acid [cytosol] | several | - | CD36 | -
HMR_0296No5: (No5) | 4.6296e-05 prot_Q5K4L6 [extracellular] + pmet_HMR_0296 [extracellular] -> 9-eicosenoic acid [cytosol] | several | - | SLC27A3 | -
HMR_0296No6: (No6) | 4.6296e-05 prot_P12104 [extracellular] + pmet_HMR_0296 [extracellular] -> 9-eicosenoic acid [cytosol] | several | - | FABP2 | -
HMR_0296No7: (No7) | 4.6296e-05 prot_P07148 [extracellular] + pmet_HMR_0296 [extracellular] -> 9-eicosenoic acid [cytosol] | several | - | FABP1 | -
HMR_0296No8: (No8) | 4.6296e-05 prot_O15540 [extracellular] + pmet_HMR_0296 [extracellular] -> 9-eicosenoic acid [cytosol] | several | - | FABP7 | -
HMR_0296No9: (No9) | 4.6296e-05 prot_Q01469 [extracellular] + pmet_HMR_0296 [extracellular] -> 9-eicosenoic acid [cytosol] | several | - | FABP5 | -
HMR_0296No10: (No10) | 4.6296e-05 prot_Q6P1M0 [extracellular] + pmet_HMR_0296 [extracellular] -> 9-eicosenoic acid [cytosol] | several | - | SLC27A4 | -
HMR_0296No11: (No11) | 4.6296e-05 prot_P51161 [extracellular] + pmet_HMR_0296 [extracellular] -> 9-eicosenoic acid [cytosol] | several | - | FABP6 | -
HMR_0296No12: (No12) | 4.6296e-05 prot_P15090 [extracellular] + pmet_HMR_0296 [extracellular] -> 9-eicosenoic acid [cytosol] | several | - | FABP4 | -
HMR_0296No13: (No13) | 4.6296e-05 prot_A6NFH5 [extracellular] + pmet_HMR_0296 [extracellular] -> 9-eicosenoic acid [cytosol] | several | - | FABP12 | -
HMR_0296No14: (No14) | 4.6296e-05 prot_Q0Z7S8 [extracellular] + pmet_HMR_0296 [extracellular] -> 9-eicosenoic acid [cytosol] | several | - | FABP9 | -
arm_HMR_0244: (arm) | 9-heptadecylenic acid -> pmet_HMR_0244 | extracellular | - | SLC27A6 or FABP3 or SLC27A1 or CD36 or SLC27A3 or FABP2 or FABP1 or FABP7 or FABP5 or SLC27A4 or FABP6 or FABP4 or FABP12 or FABP9 | -
HMR_0244No1: (No1) | 4.6296e-05 prot_Q9Y2P4 [extracellular] + pmet_HMR_0244 [extracellular] -> 9-heptadecylenic acid [cytosol] | several | - | SLC27A6 | -
HMR_0247: HMR 0247 | 9-heptadecylenic acid [cytosol] + ATP [cytosol] + H2O [cytosol] -> 9-heptadecylenic acid [extracellular] + ADP [cytosol] + H+ [cytosol] + Pi [cytosol] | several | - | ABCA1 | -
HMR_0244No2: (No2) | 4.6296e-05 prot_P05413 [extracellular] + pmet_HMR_0244 [extracellular] -> 9-heptadecylenic acid [cytosol] | several | - | FABP3 | -
HMR_0244No3: (No3) | 4.6296e-05 prot_Q6PCB7 [extracellular] + pmet_HMR_0244 [extracellular] -> 9-heptadecylenic acid [cytosol] | several | - | SLC27A1 | -
HMR_0244No4: (No4) | 4.6296e-05 prot_P16671 [extracellular] + pmet_HMR_0244 [extracellular] -> 9-heptadecylenic acid [cytosol] | several | - | CD36 | -
HMR_0244No5: (No5) | 4.6296e-05 prot_Q5K4L6 [extracellular] + pmet_HMR_0244 [extracellular] -> 9-heptadecylenic acid [cytosol] | several | - | SLC27A3 | -
HMR_0244No6: (No6) | 4.6296e-05 prot_P12104 [extracellular] + pmet_HMR_0244 [extracellular] -> 9-heptadecylenic acid [cytosol] | several | - | FABP2 | -
HMR_0244No7: (No7) | 4.6296e-05 prot_P07148 [extracellular] + pmet_HMR_0244 [extracellular] -> 9-heptadecylenic acid [cytosol] | several | - | FABP1 | -
HMR_0244No8: (No8) | 4.6296e-05 prot_O15540 [extracellular] + pmet_HMR_0244 [extracellular] -> 9-heptadecylenic acid [cytosol] | several | - | FABP7 | -
HMR_0244No9: (No9) | 4.6296e-05 prot_Q01469 [extracellular] + pmet_HMR_0244 [extracellular] -> 9-heptadecylenic acid [cytosol] | several | - | FABP5 | -
HMR_0244No10: (No10) | 4.6296e-05 prot_Q6P1M0 [extracellular] + pmet_HMR_0244 [extracellular] -> 9-heptadecylenic acid [cytosol] | several | - | SLC27A4 | -
HMR_0244No11: (No11) | 4.6296e-05 prot_P51161 [extracellular] + pmet_HMR_0244 [extracellular] -> 9-heptadecylenic acid [cytosol] | several | - | FABP6 | -
HMR_0244No12: (No12) | 4.6296e-05 prot_P15090 [extracellular] + pmet_HMR_0244 [extracellular] -> 9-heptadecylenic acid [cytosol] | several | - | FABP4 | -
HMR_0244No13: (No13) | 4.6296e-05 prot_A6NFH5 [extracellular] + pmet_HMR_0244 [extracellular] -> 9-heptadecylenic acid [cytosol] | several | - | FABP12 | -
HMR_0244No14: (No14) | 4.6296e-05 prot_Q0Z7S8 [extracellular] + pmet_HMR_0244 [extracellular] -> 9-heptadecylenic acid [cytosol] | several | - | FABP9 | -
arm_HMR_0412: (arm) | adrenic acid -> pmet_HMR_0412 | extracellular | - | SLC27A6 or FABP3 or SLC27A1 or CD36 or SLC27A3 or FABP2 or FABP1 or FABP7 or FABP5 or SLC27A4 or FABP6 or FABP4 or FABP12 or FABP9 | -
HMR_0412No1: (No1) | 4.6296e-05 prot_Q9Y2P4 [extracellular] + pmet_HMR_0412 [extracellular] -> adrenic acid [cytosol] | several | - | SLC27A6 | -
HMR_0415: HMR 0415 | adrenic acid [cytosol] + ATP [cytosol] + H2O [cytosol] -> ADP [cytosol] + adrenic acid [extracellular] + H+ [cytosol] + Pi [cytosol] | several | - | ABCA1 | -
arm_HMR_8944: (arm) | adrenic acid + Na+ -> pmet_HMR_8944 | extracellular | - | SLC27A6 or SLC27A1 or SLC27A3 or SLC27A4 | -
HMR_8944No1: (No1) | 4.6296e-05 prot_Q9Y2P4 [extracellular] + pmet_HMR_8944 [extracellular] -> adrenic acid [cytosol] + Na+ [cytosol] | several | - | SLC27A6 | -
HMR_8944No2: (No2) | 4.6296e-05 prot_Q6PCB7 [extracellular] + pmet_HMR_8944 [extracellular] -> adrenic acid [cytosol] + Na+ [cytosol] | several | - | SLC27A1 | -
HMR_8944No3: (No3) | 4.6296e-05 prot_Q5K4L6 [extracellular] + pmet_HMR_8944 [extracellular] -> adrenic acid [cytosol] + Na+ [cytosol] | several | - | SLC27A3 | -
HMR_8944No4: (No4) | 4.6296e-05 prot_Q6P1M0 [extracellular] + pmet_HMR_8944 [extracellular] -> adrenic acid [cytosol] + Na+ [cytosol] | several | - | SLC27A4 | -
HMR_0412No2: (No2) | 4.6296e-05 prot_P05413 [extracellular] + pmet_HMR_0412 [extracellular] -> adrenic acid [cytosol] | several | - | FABP3 | -
HMR_0412No3: (No3) | 4.6296e-05 prot_Q6PCB7 [extracellular] + pmet_HMR_0412 [extracellular] -> adrenic acid [cytosol] | several | - | SLC27A1 | -
HMR_0412No4: (No4) | 4.6296e-05 prot_P16671 [extracellular] + pmet_HMR_0412 [extracellular] -> adrenic acid [cytosol] | several | - | CD36 | -
HMR_0412No5: (No5) | 4.6296e-05 prot_Q5K4L6 [extracellular] + pmet_HMR_0412 [extracellular] -> adrenic acid [cytosol] | several | - | SLC27A3 | -
HMR_0412No6: (No6) | 4.6296e-05 prot_P12104 [extracellular] + pmet_HMR_0412 [extracellular] -> adrenic acid [cytosol] | several | - | FABP2 | -
HMR_0412No7: (No7) | 4.6296e-05 prot_P07148 [extracellular] + pmet_HMR_0412 [extracellular] -> adrenic acid [cytosol] | several | - | FABP1 | -
HMR_0412No8: (No8) | 4.6296e-05 prot_O15540 [extracellular] + pmet_HMR_0412 [extracellular] -> adrenic acid [cytosol] | several | - | FABP7 | -
HMR_0412No9: (No9) | 4.6296e-05 prot_Q01469 [extracellular] + pmet_HMR_0412 [extracellular] -> adrenic acid [cytosol] | several | - | FABP5 | -
HMR_0412No10: (No10) | 4.6296e-05 prot_Q6P1M0 [extracellular] + pmet_HMR_0412 [extracellular] -> adrenic acid [cytosol] | several | - | SLC27A4 | -
HMR_0412No11: (No11) | 4.6296e-05 prot_P51161 [extracellular] + pmet_HMR_0412 [extracellular] -> adrenic acid [cytosol] | several | - | FABP6 | -
HMR_0412No12: (No12) | 4.6296e-05 prot_P15090 [extracellular] + pmet_HMR_0412 [extracellular] -> adrenic acid [cytosol] | several | - | FABP4 | -
HMR_0412No13: (No13) | 4.6296e-05 prot_A6NFH5 [extracellular] + pmet_HMR_0412 [extracellular] -> adrenic acid [cytosol] | several | - | FABP12 | -
HMR_0412No14: (No14) | 4.6296e-05 prot_Q0Z7S8 [extracellular] + pmet_HMR_0412 [extracellular] -> adrenic acid [cytosol] | several | - | FABP9 | -
HMR_0017: HMR 0017 | SMCFA-blood-pool -> 0.125 butyrate + 0.125 decanoic acid + 0.125 heptylic acid + 0.125 hexanoic acid + 0.125 nonanoic acid + 0.125 octanoic acid + 0.125 undecylic acid + 0.125 valeric acid | extracellular | - | - | -
HMR_6012 | 2-hydroxybutyrate [cytosol] + butyrate [extracellular] -> 2-hydroxybutyrate [extracellular] + butyrate [cytosol] | several | - | SLC16A8 or SLC16A6 or SLC16A7 or SLC16A3 or SLC16A1 or SLC16A4 or SLC16A5 | -
HMR_6054 | (R)-3-hydroxybutanoate [cytosol] + 2-hydroxybutyrate [extracellular] -> (R)-3-hydroxybutanoate [extracellular] + 2-hydroxybutyrate [cytosol] | several | - | SLC16A8 or SLC16A6 or SLC16A7 or SLC16A3 or SLC16A1 or SLC16A4 or SLC16A5 | -
HMR_5018 | (R)-3-hydroxybutanoate [extracellular] + H+ [extracellular] -> (R)-3-hydroxybutanoate [cytosol] + H+ [cytosol] | several | - | SLC16A8 or SLC16A6 or SLC16A7 or SLC16A3 or SLC16A1 or SLC16A4 or SLC16A5 | -
HMR_6021 | (R)-3-hydroxybutanoate [cytosol] + pyruvate [extracellular] -> (R)-3-hydroxybutanoate [extracellular] + pyruvate [cytosol] | several | - | SLC16A8 or SLC16A6 or SLC16A7 or SLC16A3 or SLC16A1 or SLC16A4 or SLC16A5 | -
HMR_6021_REV: (reversible) | (R)-3-hydroxybutanoate [extracellular] + pyruvate [cytosol] -> (R)-3-hydroxybutanoate [cytosol] + pyruvate [extracellular] | several | - | SLC16A8 or SLC16A6 or SLC16A7 or SLC16A3 or SLC16A1 or SLC16A4 or SLC16A5 | -
HMR_6029 | (R)-3-hydroxybutanoate [cytosol] + AKG [extracellular] -> (R)-3-hydroxybutanoate [extracellular] + AKG [cytosol] | several | - | SLC16A8 or SLC16A6 or SLC16A7 or SLC16A3 or SLC16A1 or SLC16A4 or SLC16A5 | -
HMR_6029_REV: (reversible) | (R)-3-hydroxybutanoate [extracellular] + AKG [cytosol] -> (R)-3-hydroxybutanoate [cytosol] + AKG [extracellular] | several | - | SLC16A8 or SLC16A6 or SLC16A7 or SLC16A3 or SLC16A1 or SLC16A4 or SLC16A5 | -
HMR_6036 | (R)-3-hydroxybutanoate [cytosol] + acetate [extracellular] -> (R)-3-hydroxybutanoate [extracellular] + acetate [cytosol] | several | - | SLC16A8 or SLC16A6 or SLC16A7 or SLC16A3 or SLC16A1 or SLC16A4 or SLC16A5 | -
HMR_6036_REV: (reversible) | (R)-3-hydroxybutanoate [extracellular] + acetate [cytosol] -> (R)-3-hydroxybutanoate [cytosol] + acetate [extracellular] | several | - | SLC16A8 or SLC16A6 or SLC16A7 or SLC16A3 or SLC16A1 or SLC16A4 or SLC16A5 | -
HMR_6041 | (R)-3-hydroxybutanoate [cytosol] + formate [extracellular] -> (R)-3-hydroxybutanoate [extracellular] + formate [cytosol] | several | - | SLC16A8 or SLC16A6 or SLC16A7 or SLC16A3 or SLC16A1 or SLC16A4 or SLC16A5 | -
HMR_6041_REV: (reversible) | (R)-3-hydroxybutanoate [extracellular] + formate [cytosol] -> (R)-3-hydroxybutanoate [cytosol] + formate [extracellular] | several | - | SLC16A8 or SLC16A6 or SLC16A7 or SLC16A3 or SLC16A1 or SLC16A4 or SLC16A5 | -
HMR_6045 | (R)-3-hydroxybutanoate [cytosol] + propanoate [extracellular] -> (R)-3-hydroxybutanoate [extracellular] + propanoate [cytosol] | several | - | SLC16A8 or SLC16A6 or SLC16A7 or SLC16A3 or SLC16A1 or SLC16A4 or SLC16A5 | -
HMR_6045_REV: (reversible) | (R)-3-hydroxybutanoate [extracellular] + propanoate [cytosol] -> (R)-3-hydroxybutanoate [cytosol] + propanoate [extracellular] | several | - | SLC16A8 or SLC16A6 or SLC16A7 or SLC16A3 or SLC16A1 or SLC16A4 or SLC16A5 | -
HMR_6047 | (R)-3-hydroxybutanoate [cytosol] + acetoacetate [extracellular] -> (R)-3-hydroxybutanoate [extracellular] + acetoacetate [cytosol] | several | - | SLC16A8 or SLC16A6 or SLC16A7 or SLC16A3 or SLC16A1 or SLC16A4 or SLC16A5 | -
HMR_6047_REV: (reversible) | (R)-3-hydroxybutanoate [extracellular] + acetoacetate [cytosol] -> (R)-3-hydroxybutanoate [cytosol] + acetoacetate [extracellular] | several | - | SLC16A8 or SLC16A6 or SLC16A7 or SLC16A3 or SLC16A1 or SLC16A4 or SLC16A5 | -
HMR_6050 | (R)-3-hydroxybutanoate [cytosol] + L-lactate [extracellular] -> (R)-3-hydroxybutanoate [extracellular] + L-lactate [cytosol] | several | - | SLC16A8 or SLC16A6 or SLC16A7 or SLC16A3 or SLC16A1 or SLC16A4 or SLC16A5 | -